Cardiolipin Biosynthesis CL(15:0/i-16:0/i-16:0/20:0) (PW281439)

Organism: Mus musculus
Category: Metabolic
Propagated by homology from PW206968

Description
Cardiolipin (CL) is an important component of the inner mitochondrial membrane where it constitutes about 20% of the total lipid composition. It is essential for the optimal function of numerous enzymes that are involved in mitochondrial energy metabolism (Wikipedia). Cardiolipin biosynthesis occurs mainly in the mitochondria, but there also exists an alternative synthesis route for CDP-diacylglycerol that takes place in the endoplasmic reticulum. This second route may supplement this pathway. All membrane-localized enzymes are coloured dark green in the image. First, dihydroxyacetone phosphate (or glycerone phosphate) from glycolysis is used by the cytosolic enzyme glycerol-3-phosphate dehydrogenase [NAD(+)] to synthesize sn-glycerol 3-phosphate. Second, the mitochondrial outer membrane enzyme glycerol-3-phosphate acyltransferase esterifies an acyl-group to the sn-1 position of sn-glycerol 3-phosphate to form 1-acyl-sn-glycerol 3-phosphate (lysophosphatidic acid or LPA). Third, the enzyme 1-acyl-sn-glycerol-3-phosphate acyltransferase converts LPA into phosphatidic acid (PA or 1,2-diacyl-sn-glycerol 3-phosphate) by esterifying an acyl-group to the sn-2 position of the glycerol backbone. PA is then transferred to the inner mitochondrial membrane to continue cardiolipin synthesis. Fourth, magnesium-dependent phosphatidate cytidylyltransferase catalyzes the conversion of PA into CDP-diacylglycerol. Fifth, CDP-diacylglycerol--glycerol-3-phosphate 3-phosphatidyltransferase synthesizes phosphatidylglycerophosphate (PGP). Sixth, phosphatidylglycerophosphatase and protein-tyrosine phosphatase dephosphorylates PGP to form phosphatidylglycerol (PG). Last, cardiolipin synthase catalyzes the synthesis of cardiolipin by transferring a phosphatidyl group from a second CDP-diacylglycerol to PG. It requires a divalent metal cation cofactor.